1496.897.PATRIC.KEGGprot.bhi (csbl/cdifficile_diet_interactions): Reactions with no subsystem
Organism: an organism or community that the file does not name
100 reactions and 182 genes.
Identifiers like rsa:RSal33209_0845 are KEGG genes, often of other species, which seem to stand in for this genome's matching genes.

1. Methanol Hydrogen Peroxide Oxidoreductase, EC 1.11.1.21, 1.11.1.6, 1.11.1.7
   H2O2 + Methanol => 2 H2O + Formaldehyde  (cytosol)
   Genes: rsa:RSal33209_0845

2. Pled, EC 2.7.7.65
   2 GTP <=> cdiGMP + 2 PPi + 2 H+  (cytosol)
   Genes: arc:ABLL_1602 or csq:CSCA_1944 or mgm:Mmc1_2943 or mbu:Mbur_2108 or brn:D1F64_13535 or gba:J421_2715 or emt:CPZ25_011810 or dei:C4375_17490 or mbu:Mbur_1899 or ptn:PTRA_a3180 or pdc:CDIF630_00650 or pcar:PC2016_2763 or nap:C3L23_00405 or taf:THA_710 or hebr:AEBR_0662 or aar:Acear_0873 or tjr:TherJR_1765 or mls:MSLAZ_1145 or cpaf:C6V80_04745 or afl:Aflv_1936 or aell:AELL_1564 or gpa:GPA_18190 or wen:wHa_01880 or cthd:CDO33_10005 or ddf:DEFDS_0740 or mev:Metev_1159 or kst:KSMBR1_1896 or pseg:D3H65_14115 or ful:C4N20_05215 or ome:OLMES_3581 or pht:BLM14_10260 or acp:A2cp1_2397 or ahs:AHALO_2094 or mpy:Mpsy_3013 or mac:MA_2445 or mpli:E1742_00420 or nap:C3L23_05350 or gtl:EP073_00665 or mpz:Marpi_0688 or orm:HTY61_05640 or apai:APAC_1791 or clj:CLJU_c28290 or cck:Ccar_23495 or mfz:AOB57_012800 or mmaz:MmTuc01_3093

3. Phosphodiesterase (Misleading), EC 3.1.4.52
   H2O + cdiGMP <=> 5'-Phosphoguanylyl(3'->5')guanosine + H+  (cytosol)
   Genes: cko:CKO_00437 or vas:GT360_09370 or ksc:CD178_02739 or esc:Entcl_0775 or lbq:CKQ53_14005 or kna:B0W47_00965 or pzu:PHZ_c0552

4. Nicotinate Nucleotide Pyrophosphate Phosphoribosyltransferase Carboxylating
   3 Quinolinate + H+ + 5 PRPP => 13 CO + 3 Nicotinate ribonucleotide + 6 PPi  (cytosol)
   Genes: pdc:CDIF630_02610

5. acetyl-CoA:corrinoid protein O-acetyltransferase, EC 2.3.1.169
   Acetyl-CoA + 2 H+ + Corrinoid <=> CoA + CO + Methylcorrinoid  (cytosol)
   Genes: cdf:CD630_07280

6. Hydrogen Sulfide Nadp Oxidoreductase
   H2S + 3 H2O + NADP <=> Sulfite + NADPH + 5 H+  (cytosol)
   Genes: cdf:CD630_22330 or cdf:CD630_22310 or cdf:CD630_22320 or tsh:Tsac_1655

7. O3-Acetyl-L-serine acetate-lyase (adding hydrogen sulfide), EC 2.5.1.47, 2.5.1.49
   H2S2O3 + O-Acetyl-L-serine + trdrd <=> Acetate + H+ + Sulfite + L-Cysteine + trdox  (cytosol)
   Genes: pfla:Pflav_073950 or cdf:CD630_18250 or cdf:CD630_16650 or cdf:CD630_15940

8. Citrate Oxaloacetate-Lyase (Forming Acetate From The Pro-S Carboxymethyl Group Of Citrate), EC 4.1.3.6
   Citrate <=> Acetate + Oxaloacetate  (cytosol)
   Genes: rhb:NY08_5174

9. thiazole phosphate synthesis
   ATP + L-Tyrosine + L-Cysteine + 1-deoxy-D-xylulose5-phosphate => 4-Hydroxy-benzylalcohol + H2O + CO2 + PPi + AMP + L-Alanine + 2 H+ + 4-Methyl-5--2-phosphoethyl-thiazole  (cytosol)

10. N-Acetylmuramoyl-Ala amidohydrolase, EC 3.5.1.28
   N-Acetylmuramoyl-Ala + H2O <=> N-Acetyl-D-muramoate + L-Alanine  (cytosol)
   Genes: pdc:CDIF630_02416 or cdf:CD630_18980 or carg:RSJ17_10895 or cdf:CD630_35630 or aqt:FN924_06715 or hmo:HM1_2867 or csq:CSCA_5254 or pek:FFJ24_018405 or cdc:CD196_1488 or phx:KGNDJEFE_00736 or dsy:DSY2648 or cno:NT01CX_2157 or cdc:CD196_2625 or pdc:CDIF630_03024 or cbol:CGC65_22710 or cbk:CLL_A3205 or bacq:DOE78_23035 or pdc:CDIF630_03047 or meku:HUW50_01510 or aur:HMPREF9243_1865 or micg:GJV80_20440 or roc:HF520_02550 or cdf:CD630_07840 or dor:Desor_4024 or carg:RSJ17_09820 or cdc:CD196_0116 or cdrk:B9W14_18950 or coh:EAV92_05330 or cck:Ccar_24605 or ctyk:CTK_C04620 or ctyk:CTK_C04630 or cpo:COPRO5265_1143 or cdf:CD630_27840

11. Protein biosynthesis
   0.5 L-Isoleucine + 0.05 L-Tryptophan + 0.5 L-Valine + 0.5 L-Alanine + 0.25 L-Arginine + 0.5 L-Asparagine + 0.5 L-Aspartate + 0.05 L-Cysteine + 0.25 L-Glutamine + 0.5 L-Glutamate + 0.5 Glycine + 0.05 L-Histidine + 0.5 L-Leucine + 0.5 L-Lysine + 0.25 L-Methionine + 0.5 L-Phenylalanine + 0.25 L-Proline + 0.5 L-Serine + 0.5 L-Threonine + 0.25 L-Tyrosine + H2O + 20 ATP => Protein biosynthesis + 20 ADP + 20 Phosphate  (cytosol)

12. Biomass Reaction
   0.4 Protein biosynthesis + 0.15 RNA transcription + 0.05 DNA replication + 0.05 Lipid + 0.2 Cell Wall polymer + 0.2 Cofactor Pool + 20 H2O + 20 ATP => Biomass + 20 ADP + 20 Phosphate  (cytosol)

13. 4-hydroxy-benzyl-alcohol dehydrogenase
   4-Hydroxy-benzylalcohol + NAD <=> p-Hydroxybenzaldehyde + NADH + H+  (cytosol)

14. (S)-2-Aceto-2-hydroxybutanoate pyruvate-lyase (carboxylating), EC 2.2.1.6
   2-Oxobutyrate + 2-Hydroxyethyl-ThPP <=> TPP + 2-Aceto-2-hydroxybutanoate  (cytosol)
   Genes: cdf:CD630_15660

15. 2-Acetolactate pyruvate-lyase (carboxylating), EC 2.2.1.6
   Pyruvate + 2-Hydroxyethyl-ThPP <=> TPP + ALCTT  (cytosol)
   Genes: cdf:CD630_15660

16. 6-Phospho-Beta-D-Glucosyl-(1->4)-D-Glucose 6-Phosphoglucohydrolase, EC 3.2.1.86
   cellobiose 6-phoshate + H2O <=> beta-D-Glucose + beta-D-Glucose 6-phosphate  (cytosol)
   Genes: cdf:CD630_31240 or cdf:CD630_30950 or pdc:CDIF630_03362 or cdf:CD630_31150 or cdf:CD630_31360 or cdf:CD630_03890 or cdf:CD630_28820 or cdf:CD630_08180 or cdc:CD196_2927

17. Atp:L-Selenomethione S-Adenosyltransferase, EC 2.5.1.6
   Selenomethionine + H2O + ATP <=> Se-Adenosylselenomethionine + Phosphate + PPi + H+  (cytosol)
   Genes: cdf:CD630_01300

18. Purine-Nucleoside:Phosphate Ribosyltransferase, EC 2.4.2.1
   Purine + Ribose 1-phosphate => Nebularine + Phosphate  (cytosol)
   Genes: ols:Olsu_1422 or cdc:CD196_1084

19. dTDPglucose 4-epimerase, EC 5.1.3.2
   dTDPglucose <=> dTDP-galactose  (cytosol)
   Genes: cdc:CD196_2555

20. 2-oxoglutarate synthase, EC 1.2.7.3
   Succinyl-CoA + CO2 + H+ + Reducedferredoxin <=> CoA + 2-Oxoglutarate + Oxidizedferredoxin  (cytosol)
   Genes: pdc:CDIF630_02670 or pdc:CDIF630_02671 or cdf:CD630_21970 or pdc:CDIF630_02431 or pfu:PF1771 or cdf:CD630_21991 or pdc:CDIF630_02669 or cdf:CD630_01150 or cdf:CD630_21980 or pdc:CDIF630_02672 or cdf:CD630_01170 or cdf:CD630_01180 or cdf:CD630_01160

21. UDP-N-acetyl-D-glucosamine:protein-O-beta-N-acetyl-D-glucosaminyl transferase, EC 2.4.1.255
   [Protein]-L-serine + UDP-N-acetylglucosamine <=> [Protein]-3-O-(N-acetyl-D-glucosaminyl)-L-serine + UDP  (cytosol)
   Genes: aba:Acid345_4728

22. NADH:(quinone-acceptor) oxidoreductase, EC 1.6.5.2
   Vitamin K + NADH + H+ <=> Reduced Vitamin K + NAD  (cytosol)
   Genes: cdf:CD630_08100 or dat:HRM2_16600 or dto:TOL2_C35980 or mhi:Mhar_2273 or bbp:BBPR_1114 or rpj:N234_36945 or dwd:DSCW_49790 or cdc:CD196_1330

23. Fructokinase, EC 2.7.1.1, 2.7.1.4
   ATP + D-Fructose <=> ADP + H+ + D-fructose-6-phosphate  (cytosol)
   Genes: cdf:CD630_18060

24. 3'(2'),5'-BISPHOSPHATE-NUCLEOTIDASE-RXN, EC 3.1.3.7
   H2O + Adenosine 3-5-bisphosphate => Phosphate + AMP  (cytosol)
   Genes: pdf:CD630DERM_13110 or txy:Thexy_1257 or kst:KSMBR1_2007 or dal:Dalk_2742 or oho:Oweho_1258

25. ATP:adenylylsulfate 3'-phosphotransferase, EC 2.7.1.25
   Adenylylselenate + ATP <=> 3'-Phosphoadenylylselenate + ADP + H+  (cytosol)
   Genes: siw:GH266_22410 or dvn:HQ394_03370 or age:AA314_06455 or cace:CACET_c13400 or azz:DEW08_13305

26. 2-Propyn-1-al:NAD+ oxidoreductase, EC 1.2.1.3
   2-Propyn-1-al + H2O + NAD <=> Propynoate + NADH + 2 H+  (cytosol)
   Genes: cdf:CD630_22060

27. ATP:N-acetyl-D-glucosamine 1-phosphotransferase, EC 2.7.1.162
   N-Acetyl-beta-D-glucosamine + ATP <=> 2-acetamido-2-deoxy-1-O-phosphonato-alpha-D-glucopyranose + ADP + H+  (cytosol)
   Genes: mro:MROS_1678 or mesp:C1M53_09995

28. Diphthine:ammonia ligase (ADP-forming), EC 6.3.1.14, 6.3.2.22
   Diphthine + ATP + NH3 <=> Diphthamide + ADP + Phosphate + H+  (cytosol)
   Genes: pdc:CDIF630_01578

29. Cytochrome C Oxidase, EC 1.7.2.1, 1.9.3.1
   4 Cytochrome c2+ + O2 + 4 H+ <=> 4 Cytochrome c3+ + 2 H2O  (cytosol)
   Genes: hhy:Halhy_4875

30. Dihydrolipoamide Dehydrogenase, EC 1.8.1.4
   Dihydrolipoamide + NAD <=> NADH + H+ + Lipoamide  (cytosol)
   Genes: cdf:CD630_07230 or cdc:CD196_0040

31. 3-Methyl-2-Oxobutanoate:Lipoamide Oxidoreductase(Decarboxylating And Acceptor-2-Methylpropanoylating), EC 1.2.4.4
   3-Methyl-2-oxobutanoate + Lipoamide + H+ => S-(2-Methylpropionyl)-dihydrolipoamide + CO2  (cytosol)
   Genes: vbs:EGM51_15505

32. 2-oxoisovalerate dehydrogenase, putative / 3-methyl-2-oxobutanoate dehydrogenase, putative / branched-chain alpha-keto acid dehydrogenase E1 alpha subunit, putative, EC 1.2.4.4
   2-Oxo-3-methylvalerate + H+ + Lipoamide <=> S-(2-Methylbutanoyl)-dihydrolipoamide + CO2  (cytosol)
   Genes: vbs:EGM51_15505

33. PYRUVATEDECARB-RXN, EC 1.2.4.1
   Pyruvate + H+ + Lipoamide => S-Acetyldihydrolipoamide + CO2  (cytosol)
   Genes: lhf:JCM16775_0837 or lgo:JCM16774_1759

34. precorrin-6Y C5,15-methyltransferase (decarboxylating), EC 2.1.1.132
   2 S-Adenosyl-L-methionine + Cobalt-precorrin 6B <=> Cobalt-precorrin 8 + CO2 + 2 S-Adenosyl-homocysteine + H+  (cytosol)
   Genes: cdf:CD630_34280 or mfs:MFS40622_0928 or cdf:CD630_34270

35. UDP-glucose:ditrans,octacis-undecaprenyl-phosphate glucose phosphotransferase, EC 2.7.8.31
   (2Z,6Z,10Z,14Z,18Z,22Z,26Z,30Z,34E,38E)-3,7,11,15,19,23,27,31,35,39,43-undecamethyltetratetraconta-2,6,10,14,18,22,26,30,34,38,42-undecaen-1-yl phosphate + UDP-glucose <=> alpha-D-Glucopyranosyl-diphospho-ditrans,octacis-undecaprenol + UMP  (cytosol)
   Genes: pbor:BSF38_00473

36. Cyanoglycoside glucohydrolase, EC 3.2.1.21
   Cyanoglycoside + H2O <=> Cyanohydrin + D-Glucose  (cytosol)
   Genes: noa:BKM31_32915 or now:GBF35_11770

37. rxn03282, EC 1.1.1.1
   5beta-Cholestane-3alpha,7alpha,26-triol + NAD <=> NADH + H+ + 3alpha,7alpha-Dihydroxy-5beta-cholestan-26-al  (cytosol)
   Genes: toc:Toce_0214 or pfu:PF0075

38. 3alpha,7alpha-Dihydroxy-5beta-cholestan-26-al:NAD+ oxidoreductase, EC 1.2.1.3
   3alpha,7alpha-Dihydroxy-5beta-cholestan-26-al + H2O + NAD <=> 3alpha,7alpha-Dihydroxy-5beta-cholestanate + NADH + 2 H+  (cytosol)
   Genes: cdf:CD630_22060

39. Monocarboxylic acid amide amidohydrolase, EC 3.5.1.4
   Monocarboxylic acid amide + H2O <=> NH3 + Carboxylic acid  (cytosol)
   Genes: lagg:B0E33_10030 or vei:Veis_0353 or fbt:D770_25305

40. Histidinol dehydrogenase, EC 1.1.1.23
   H2O + 2 NAD + L-Histidinol <=> 2 NADH + 3 H+ + L-Histidine  (cytosol)
   Genes: cdf:CD630_15820

41. Aconitate Hydratase, Glyoxysome, EC 4.2.1.3
   Citrate <=> Isocitrate  (cytosol)
   Genes: cdf:CD630_08330

42. CTP:tRNA cytidylyltransferase, EC 2.7.7.72
   tRNA with a 3' cytidine + CTP <=> tRNA with a 3' CC + PPi + H+  (cytosol)
   Genes: taci:TDSAC_1224 or carg:RSJ17_11065 or cdf:CD630_24660

43. ATP:tRNA adenylyltransferase, EC 2.7.7.72
   tRNA with a 3' CC + ATP <=> tRNA with a 3' CCA end + PPi + H+  (cytosol)
   Genes: taci:TDSAC_1224 or carg:RSJ17_11065 or cdf:CD630_24660

44. Sterol Nadph Oxygen Oxidoreductase 14 Methyl Cleaving
   2 Obtusifoliol + 2 NADPH + 3 O2 => 2 delta8,14 -Sterol + 2 H2O + 2 NADP + 2 Formate + 4 H+  (cytosol)
   Genes: mmob:F6R98_20975

45. Lanosterol Nadph Oxygen Oxidoreductase 14 Methyl Cleaving
   2 Lanosterol + 2 NADPH + 3 O2 => 2 4,4-Dimethyl-5alpha-cholesta-8,14,24-trien-3beta-ol + 2 H2O + 2 NADP + 2 Formate + 4 H+  (cytosol)
   Genes: mmob:F6R98_20975

46. [enzyme]-S-sulfanylcysteine:tRNA-uridine sulfurtransferase(ATP-hydrolysing), EC 2.8.1.4
   tRNA uridine + C15812 + ATP <=> tRNA containing s2U + C15811 + PPi + AMP  (cytosol)
   Genes: rxy:Rxyl_1354 or pdc:CDIF630_01434

47. tRNA-guanine:queuine tRNA-ribosyltransferase, EC 2.4.2.29
   Base Q + tRNA guanine <=> tRNA queuine + Guanine  (cytosol)
   Genes: psf:PSE_3210 or cdf:CD630_28020

48. (5-L-Glutamyl)-Peptide:Se-Methylselenocysteine 5-Glutamyltransferase, EC 2.3.2.2
   Se-Methylselenocysteine + (5-L-Glutamyl)-peptide <=> 5-L-Glutamyl-Se-methylselenocysteine + Peptide  (cytosol)
   Genes: cdf:CD630_15340

49. gamma-glutamyltranspeptidase family protein, EC 2.3.2.2
   Leukotriene C4 + H2O <=> LTD4 + 2-Aminoglutaric acid  (cytosol)
   Genes: cdf:CD630_15340

50. Gamma Glutamyl Beta Aminopropiononitrile Amidohydrolase
   2-Aminoglutaric acid + H+ + L-3-Cyanoalanine => gamma-Glutamyl-3-aminopropiononitrile + H2O + CO2  (cytosol)
   Genes: cdf:CD630_15340

51. Udp Glucose Nad 6 Oxidoreductase
   H2O + NAD + UDP-glucose => UDPglucuronate + NADH + 4 H+  (cytosol)
   Genes: cdf:CD630_27710

52. Se-Adenosylselenohomocysteine hydrolase, EC 3.3.1.1
   Se-Adenosylselenohomocysteine + H2O <=> Selenohomocysteine + Adenosine  (cytosol)
   Genes: prg:RB151_009590

53. 4-(phosphonooxy)threonine:NAD oxidoreductase, EC 1.1.1.262
   NAD + 4-(Phosphonooxy)-threonine => NADH + CO2 + 3-Amino-2-oxopropyl phosphate  (cytosol)
   Genes: rhj:HZY79_12550

54. myristoyl-UDP-glucosyltransferase (monoglucosyl)
   1,2-Diacyl-sn-glycerol ditetradecanoyl + UDP-glucose <=> UDP + Monoglucosyl-1,2 dimyristoylglycerol  (cytosol)

55. myristoyl-UDP-glucosyltransferase (diglucosyl)
   Monoglucosyl-1,2 dimyristoylglycerol + UDP-glucose <=> Diglucosyl-1,2 dimyristoylglycerol + UDP  (cytosol)

56. Lipid composition
   0.005 Phosphatidylglycerophosphate ditetradecanoyl + 0.005 Phosphatidylglycerophosphate dihexadecanoyl + 0.005 Phosphatidylglycerol dioctadecanoyl + 0.005 Diglucosyl-1,2 dipalmitoylglycerol + 0.005 Diglucosyl-1,2 dimyristoylglycerol + 0.005 Monoglucosyl-1,2 dipalmitoylglycerol + 0.005 Monoglucosyl-1,2 dimyristoylglycerol => Lipid  (cytosol)

57. CDP-Diacylglycerol pyrophostatase (n-C14:0), EC 3.6.1.26
   CDP-1,2-ditetradecanoylglycerol + H2O <=> 1,2-ditetradecanoyl-sn-glycerol 3-phosphate + CMP + H+  (cytosol)

58. Phospholipase A1 (phosphatidate, n-C14:0) (periplasm), EC 3.1.1.32
   H2O + 1,2-ditetradecanoyl-sn-glycerol 3-phosphate <=> Myristic acid + 2-tetradecanoyl-sn-glycerol 3-phosphate + H+  (cytosol)

59. Lysophospholipase L2 (2-acylglycerophosphotidate, n-C14:0), EC 3.1.1.5
   H2O + 2-tetradecanoyl-sn-glycerol 3-phosphate <=> 2 H+ + Glycerol-3-phosphate + Myristic acid  (cytosol)

60. Lysophospholipase L2 (2-acylglycerophosphotidate, n-C18:0), EC 3.1.1.5
   2-octadecanoyl-sn-glycerol 3-phosphate + H2O <=> 2 H+ + Glycerol-3-phosphate + ocdca  (cytosol)

61. Phosphatidylglycerol synthase (n-C14:0), EC 2.7.8.5
   Glycerol-3-phosphate + CDP-1,2-ditetradecanoylglycerol <=> CMP + Phosphatidylglycerophosphate ditetradecanoyl  (cytosol)

62. Phosphatidylglycerol synthase (n-C16:0), EC 2.7.8.5
   Glycerol-3-phosphate + CDP-1,2-dihexadecanoylglycerol <=> CMP + Phosphatidylglycerophosphate dihexadecanoyl  (cytosol)

63. Lysophospholipase L2 (2-acylglycerophosphotidate, n-C16:0), EC 3.1.1.5
   H2O + 2-hexadecanoyl-sn-glycerol 3-phosphate <=> 2 H+ + Glycerol-3-phosphate + Palmitate  (cytosol)

64. Phospholipase A1 (phosphatidate, n-C16:0) (periplasm), EC 3.1.1.32
   H2O + 1,2-dihexadecanoyl-sn-glycerol 3-phosphate <=> 2-hexadecanoyl-sn-glycerol 3-phosphate + H+ + Palmitate  (cytosol)

65. Phospholipase A1 (phosphatidate, n-C18:0) (periplasm), EC 3.1.1.32
   H2O + 1,2-dioctadecanoyl-sn-glycerol 3-phosphate <=> H+ + ocdca + 2-octadecanoyl-sn-glycerol 3-phosphate  (cytosol)

66. diacylglycerol kinase (n-C14:0), EC 2.7.1.107
   ATP + 1,2-Diacyl-sn-glycerol ditetradecanoyl <=> ADP + 1,2-ditetradecanoyl-sn-glycerol 3-phosphate  (cytosol)

67. CDP-Diacylglycerol pyrophostatase (n-C16:0), EC 3.6.1.26
   CDP-1,2-dihexadecanoylglycerol + H2O <=> 1,2-dihexadecanoyl-sn-glycerol 3-phosphate + CMP + H+  (cytosol)

68. diacylglycerol kinase (n-C16:0), EC 2.7.1.107
   1,2-Diacyl-sn-glycerol dihexadecanoyl + ATP <=> ADP + 1,2-dihexadecanoyl-sn-glycerol 3-phosphate  (cytosol)

69. mevalonate kinase (ctp)
   Mevalonic acid + CTP <=> H+ + CDP + 5-phosphomevalonate  (cytosol)

70. Peptidoglycan synthesis
   Undecaprenyl-diphospho-N-acetylmuramoyl-(N-acetylglucosamine)-L-alanyl-gamma-D-glutamyl-L-lysyl-D-alanyl-D-alanine + Undecaprenyl-diphospho-N-acetylmuramoyl--N-acetylglucosamine-L-ala-D-glu-meso-2-6-diaminopimeloyl-D-ala-D-ala + 4 ATP + H2O => generic peptidoglycan (mass) + Bactoprenyl diphosphate + 0.5 D-Alanine + 4 ADP + 4 Phosphate  (cytosol)

71. Gram positive cell wall biosynthesis
   0.05 Teichoic acid + 1.5 generic peptidoglycan (mass) => Cell Wall polymer  (cytosol)

72. 4-Aminobenzoate Hydroxylase, EC 1.14.13.27
   NADH-P-OR-NOP + O2 + 2 H+ + ABEE <=> p-Aminophenol + NAD(P)+ + H2O + CO2  (cytosol)

73. 4-Hydroxybenzoate,Nad(P)H:Oxygen Oxidoreductase (1-Hydroxylating, Decarboxylating), EC 1.14.13.64
   O2 + 2 H+ + 4-Hydroxybenzoate + NADH-P-OR-NOP <=> H2O + CO2 + Quinol + NAD(P)+  (cytosol)

74. Teichoic acid biosynthesis
   N-Acetyl-beta-D-mannosaminyl-1,4-N-acetyl-D- glucosaminyldiphosphoundecaprenol + CDPglycerol => Teichoic acid + CMP  (cytosol)

75. protoporphyrinogen oxidase (anaerobic), EC 1.3.3.4
   3 Fumarate + ProtoporphyrinogenIX <=> 3 Succinate + Protoporphyrin  (cytosol)

76. Protoporphyrinogen oxidase, EC 1.3.3.4
   3 O2 + 6 H+ + ProtoporphyrinogenIX <=> 6 H2O + Protoporphyrin  (cytosol)

77. 4-amino-2-methyl-5-phosphomethylpyrimidine synthetase
   H2O + AIR => 2 Formate + 4 H+ + 4-Amino-5-phosphomethyl-2-methylpyrimidine  (cytosol)

78. Deoxycytidine kinase, EC 2.7.1.74
   ATP + Deoxycytidine => H+ + dCMP + dGDP  (cytosol)

79. RNA transcription
   0.5 CTP + 0.5 UTP + 2 ATP + 0.5 GTP + H2O => RNA transcription + 2 ADP + 2 Phosphate + PPi  (cytosol)

80. Sodium Pump, EC 3.6.3.9, 7.2.2.l
   2 K+ [extracellular] + H2O [extracellular] + ATP [cytosol] + 3 Na+ [extracellular] <=> ADP [cytosol] + Phosphate [cytosol] + H+ [cytosol] + 2 K+ [cytosol] + 3 Na+ [cytosol]

81. alcohol dehydrogenase [NAD(P)+], EC 1.1.1.71
   Fenchyl alcohol + NADP + H+ <=> (R)-(+)-Citronellal + NADPH  (cytosol)

82. Aldehyde Dehydrogenase [Nad(P)+], EC 1.2.1.5
   H2O + NAD + (R)-(+)-Citronellal <=> NADH + Decanoate  (cytosol)

83. nitrite oxidase
   O2 + 2 Nitrite => 2 H+ + 2 Nitrate  (cytosol)

84. palmitoyl-UDP-glucosyltransferase (monoglucosyl)
   UDP-glucose + 1,2-Diacyl-sn-glycerol dihexadecanoyl <=> UDP + Monoglucosyl-1,2 dipalmitoylglycerol  (cytosol)

85. palmitoyl-UDP-glucosyltransferase (diglucosyl)
   Monoglucosyl-1,2 dipalmitoylglycerol + UDP-glucose <=> Diglucosyl-1,2 dipalmitoylglycerol + UDP  (cytosol)

86. DNA replication
   dATP + 0.5 dCTP + TTP + 0.5 dGTP + 4 ATP + H2O => DNA replication + 4 ADP + 4 Phosphate + PPi  (cytosol)

87. Acetyl-Coa Carboxylase (Biotin-Dependent), EC 6.4.1.2
   Carboxybiotin-carboxyl-carrier protein + Acetyl-CoA <=> Malonyl-CoA + Holo-[carboxylase]  (cytosol)
   Genes: cdf:CD630_19360 or cdf:CD630_19370

88. b-ketoacyl synthetase (n-C18:1)
   15 NADPH + Acetyl-CoA + 22 H+ + 8 Malonyl-CoA <=> octadecenoate + 7 H2O + 15 NADP + 9 CoA + 8 CO2  (cytosol)

89. Fatty acid oxidation (octadecenoate)
   8 H2O + ATP + 8 NAD + 9 CoA + 7 FAD + octadecenoate <=> 8 NADH + PPi + AMP + 9 Acetyl-CoA + 9 H+ + 7 FADH2  (cytosol)

90. Cofactor Pool
   0.005 Mn2+ + 0.005 Na+ + 0.005 Ca2+ + 0.005 K+ + 0.005 BIOT + 0.005 PAN + 0.005 Pyridoxol + 0.005 Folate + 0.005 Nicotinamide + 0.005 ABEE + 0.005 Riboflavin + 0.005 Thiamin + 0.005 Co2+ + 0.005 Mg + 0.005 Fe2+ + 0.005 Cl- + 0.005 Acetyl-CoA + 0.0005 CoA + 0.0005 FAD + 0.005 NAD + 0.005 NADH + 0.005 NADP + 0.005 NADPH + 0.005 ATP + 0.005 ADP + 0.5 Phosphate + 0.005 PPi + 0.005 GTP + 0.005 GDP => Cofactor Pool  (cytosol)

91. B-Ketoacyl Synthetase (Octadecanoate)
   16 NADPH + Acetyl-CoA + 23 H+ + 8 Malonyl-CoA => 7 H2O + 16 NADP + 9 CoA + 8 CO2 + ocdca  (cytosol)

92. 1,2-Dihydroxy-1,2-dihydrophenylacetyl-CoA Hydratase/Isomerase/Ketothiolase complex
   1,2-Dihydroxy-1,2-dihydrophenylacetyl-CoA + 2 H2O + CoA <=> Acetyl-CoA + H+ + (3S)-3-Hydroxyadipyl-CoA + H2  (cytosol)

93. B-Ketoacyl Synthetase (Palmitate, N-C16:0)
   14 NADPH + Acetyl-CoA + 20 H+ + 7 Malonyl-CoA => 6 H2O + 14 NADP + 8 CoA + 7 CO2 + Palmitate  (cytosol)

94. b-ketoacyl synthetase (n-C14:0)
   12 NADPH + Acetyl-CoA + 17 H+ + 6 Malonyl-CoA => 5 H2O + 12 NADP + 7 CoA + 6 CO2 + Myristic acid  (cytosol)

95. fatty acid synthase (n-C8:0), lumped reaction
   6 NADPH + Acetyl-CoA + 8 H+ + 3 Malonyl-CoA => 2 H2O + 6 NADP + 4 CoA + 3 CO2 + octanoate  (cytosol)

96. fatty acid synthase (n-C10:0)
   octanoate + 2 NADPH + 3 H+ + Malonyl-CoA => Decanoate + H2O + 2 NADP + CoA + CO2  (cytosol)

97. Phenylacetyl-CoA oxygenase/reductase
   O2 + Phenylacetyl-CoA + H2 <=> 1,2-Dihydroxy-1,2-dihydrophenylacetyl-CoA  (cytosol)

98. biotin carboxylase, EC 6.3.4.14
   ATP + H2CO3 + Holo-[carboxylase] <=> ADP + Phosphate + H+ + Carboxybiotin-carboxyl-carrier protein  (cytosol)
   Genes: cdf:CD630_19380

99. cardiolipin synthase (periplasmic, n-C18:0)
   2 Phosphatidylglycerol dioctadecanoyl <=> cardiolipin tetraoctadecanoyl + Glycerol  (cytosol)

100. cardiolipin hydrolase (periplasm, n-C18:0)
   cardiolipin tetraoctadecanoyl + H2O <=> 1,2-dioctadecanoyl-sn-glycerol 3-phosphate + Phosphatidylglycerol dioctadecanoyl  (cytosol)

Genes: rsa:RSal33209_0845, arc:ABLL_1602, csq:CSCA_1944, mgm:Mmc1_2943, mbu:Mbur_2108, brn:D1F64_13535, gba:J421_2715, emt:CPZ25_011810, dei:C4375_17490, mbu:Mbur_1899, ptn:PTRA_a3180, pdc:CDIF630_00650, pcar:PC2016_2763, nap:C3L23_00405, taf:THA_710, hebr:AEBR_0662, aar:Acear_0873, tjr:TherJR_1765, mls:MSLAZ_1145, cpaf:C6V80_04745, afl:Aflv_1936, aell:AELL_1564, gpa:GPA_18190, wen:wHa_01880, cthd:CDO33_10005, ddf:DEFDS_0740, mev:Metev_1159, kst:KSMBR1_1896, pseg:D3H65_14115, ful:C4N20_05215, ome:OLMES_3581, pht:BLM14_10260, acp:A2cp1_2397, ahs:AHALO_2094, mpy:Mpsy_3013, mac:MA_2445, mpli:E1742_00420, nap:C3L23_05350, gtl:EP073_00665, mpz:Marpi_0688, orm:HTY61_05640, apai:APAC_1791, clj:CLJU_c28290, cck:Ccar_23495, mfz:AOB57_012800, mmaz:MmTuc01_3093, pdc:CDIF630_02610, cdf:CD630_22330, cdf:CD630_22310, cdf:CD630_22320, tsh:Tsac_1655, cdf:CD630_15660, cdf:CD630_31240, cdf:CD630_30950, pdc:CDIF630_03362, cdf:CD630_31150, cdf:CD630_31360, cdf:CD630_03890, cdf:CD630_28820, cdf:CD630_08180, cdc:CD196_2927, cdf:CD630_01300, pdc:CDIF630_02416, cdf:CD630_18980, carg:RSJ17_10895, cdf:CD630_35630, aqt:FN924_06715, hmo:HM1_2867, csq:CSCA_5254, pek:FFJ24_018405, cdc:CD196_1488, phx:KGNDJEFE_00736, dsy:DSY2648, cno:NT01CX_2157, cdc:CD196_2625, pdc:CDIF630_03024, cbol:CGC65_22710, cbk:CLL_A3205, bacq:DOE78_23035, pdc:CDIF630_03047, meku:HUW50_01510, aur:HMPREF9243_1865, micg:GJV80_20440, roc:HF520_02550, cdf:CD630_07840, dor:Desor_4024, carg:RSJ17_09820, cdc:CD196_0116, cdrk:B9W14_18950, coh:EAV92_05330, cck:Ccar_24605, ctyk:CTK_C04620, ctyk:CTK_C04630, cpo:COPRO5265_1143, cdf:CD630_27840, cko:CKO_00437, vas:GT360_09370, ksc:CD178_02739, esc:Entcl_0775, lbq:CKQ53_14005, kna:B0W47_00965, pzu:PHZ_c0552, pfla:Pflav_073950, cdf:CD630_18250, cdf:CD630_16650, cdf:CD630_15940, ols:Olsu_1422, cdc:CD196_1084, vbs:EGM51_15505, cdc:CD196_2555, pdc:CDIF630_02670, pdc:CDIF630_02671, cdf:CD630_21970, pdc:CDIF630_02431, pfu:PF1771, cdf:CD630_21991, pdc:CDIF630_02669, cdf:CD630_01150, cdf:CD630_21980, pdc:CDIF630_02672, cdf:CD630_01170, cdf:CD630_01180, cdf:CD630_01160, aba:Acid345_4728, cdf:CD630_08100, dat:HRM2_16600, dto:TOL2_C35980, mhi:Mhar_2273, bbp:BBPR_1114, rpj:N234_36945, dwd:DSCW_49790, cdc:CD196_1330, cdf:CD630_18060, pdf:CD630DERM_13110, txy:Thexy_1257, kst:KSMBR1_2007, dal:Dalk_2742, oho:Oweho_1258, siw:GH266_22410, dvn:HQ394_03370, age:AA314_06455, cace:CACET_c13400, azz:DEW08_13305, cdf:CD630_22060, mro:MROS_1678, mesp:C1M53_09995, pdc:CDIF630_01578, hhy:Halhy_4875, cdf:CD630_07230, cdc:CD196_0040, lhf:JCM16775_0837, lgo:JCM16774_1759, cdf:CD630_34280, mfs:MFS40622_0928, cdf:CD630_34270, pbor:BSF38_00473, noa:BKM31_32915, now:GBF35_11770, toc:Toce_0214, pfu:PF0075, lagg:B0E33_10030, vei:Veis_0353, fbt:D770_25305, cdf:CD630_15820, cdf:CD630_08330, rhb:NY08_5174, taci:TDSAC_1224, carg:RSJ17_11065, cdf:CD630_24660, cdf:CD630_19360, cdf:CD630_19370, mmob:F6R98_20975, rxy:Rxyl_1354, pdc:CDIF630_01434, cdf:CD630_19380, psf:PSE_3210, cdf:CD630_28020, cdf:CD630_15340, cdf:CD630_27710, cdf:CD630_07280, prg:RB151_009590, rhj:HZY79_12550